peptidoglycan recycling I in an organism or community that the file does not name
Subsystem of bin_145 (David-Lee86/min-com-choc), a genome-scale metabolic model of an organism or community that the file does not name. It holds 12 reactions and 16 genes.

- GlcNAc-1,6-anhMurNAc-L-Ala-γ-D-Glu-DAP-D-Ala + H2O -> N-acetyl-β-D-glucosamine-1,6-anhydro-N-acetyl-β-D-muramate + L-alanyl-γ-D-glutamyl-meso-2,6-diaminopimeloyl-D-alanine in the cytosol. N-acetylmuramic acid L-alanine amidase, encoded by (bin_145_contig25_51399_51740_-) or (bin_145_contig14_78184_78873_+) or (bin_145_contig25_266197_266355_-) or (bin_145_contig25_267294_268196_-) or (bin_145_contig25_266512_267168_-).
- N-acetyl-β-D-glucosamine-1,6-anhydro-N-acetyl-β-D-muramate + H2O -> N-acetyl-β-D-glucosamine + 1,6-anhydro-N-acetyl-β-muramate in the cytosol. RXN0-5226, encoded by bin_145_contig18_31079_32122_-.
- 1,6-anhydro-N-acetyl-β-muramate + ATP + H2O -> H+ + N-acetyl-D-muramate 6-phosphate + ADP in the cytosol. ATP:1,6-anhydro-N-acetyl-beta-muramate 6-phosphotransferase, no gene assigned.
- N-acetyl-D-muramate 6-phosphate + H2O <-> N-acetyl-D-glucosamine 6-phosphate + (R)-lactate in the cytosol. MurNAc-6-P etherase, encoded by bin_145_contig7_65496_66347_+.
- N-acetyl-D-glucosamine 6-phosphate + H2O -> D-glucosamine 6-phosphate + acetate in the cytosol. N-Acetyl-D-glucosamine-6-phosphate amidohydrolase, encoded by bin_145_contig27_130_1332_-.
- D-glucosamine 6-phosphate <-> α-D-glucosamine 1-phosphate in the cytosol. D-Glucosamine 1-phosphate 1,6-phosphomutase, no gene assigned.
- acetyl-CoA + α-D-glucosamine 1-phosphate -> N-acetyl-α-D-glucosamine 1-phosphate + CoA + H+ in the cytosol. Acetyl-CoA:D-glucosamine-1-phosphate N-acetyltransferase, encoded by (bin_145_contig17_1846_2439_+) or (bin_145_contig17_2454_2600_+) or (bin_145_contig17_2682_3305_+).
- UTP + N-acetyl-α-D-glucosamine 1-phosphate + H+ -> UDP-N-acetyl-α-D-glucosamine + diphosphate in the cytosol. UTP:N-acetyl-alpha-D-glucosamine-1-phosphate uridylyltransferase, encoded by (bin_145_contig17_1846_2439_+) or (bin_145_contig17_2454_2600_+) or (bin_145_contig17_2682_3305_+).
- UDP-N-acetyl-α-D-glucosamine + phosphoenolpyruvate -> UDP-N-acetyl-α-D-glucosamine-enolpyruvate + phosphate in the cytosol. Phosphoenolpyruvate:UDP-N-acetyl-D-glucosamine, encoded by (bin_145_contig15_73252_73944_+) or (bin_145_contig15_73967_74410_+).
- H+ + NADPH + UDP-N-acetyl-α-D-glucosamine-enolpyruvate -> NADP+ + UDP-N-acetyl-α-D-muramate in the cytosol. UDP-N-acetylmuramate:NADP+ oxidoreductase, no gene assigned.
- UDP-N-acetyl-α-D-muramate + L-alanyl-γ-D-glutamyl-meso-diaminopimelate + ATP -> H+ + UDP-N-acetyl-α-D-muramoyl-L-alanyl-γ-D-glutamyl-meso-2,6-diaminopimelate + ADP + phosphate in the cytosol. RXN0-2361, encoded by (bin_145_contig25_237871_238200_-) or (bin_145_contig25_236921_237868_-).
- L-alanyl-γ-D-glutamyl-meso-2,6-diaminopimeloyl-D-alanine + H2O -> L-alanyl-γ-D-glutamyl-meso-diaminopimelate + D-alanine in the cytosol. L-lysyl-D-alanine carboxypeptidase, encoded by bin_145_contig13_83730_84311_+.